De Novo Triacylglycerol Biosynthesis TG(20:2(11Z,14Z)/22:5(7Z,10Z,13Z,16Z,19Z)/22:6(4Z,7Z,10Z,13Z,16Z,19Z)) (SMP0067835, PW068845)

Organism: Mus musculus
Category: Metabolic

Summary
A triglyceride (TG, triacylglycerol, TAG, or triacylglyceride) is an ester derived from glycerol and three fatty acids. Triglycerides are the main constituents of body fat in humans and other animals, as well as vegetable fat. They are also present in the blood to enable the bidirectional transference of adipose fat and blood glucose from the liver, and are a major component of human skin oils (Wikipedia). De novo biosynthesis of triglycerides is also known as the phosphatidic acid pathway, and it is mainly associated with the liver and adipose tissue. All membrane-localized enzymes are coloured dark green in the image. First, dihydroxyacetone phosphate (or glycerone phosphate) from glycolysis is used by the cytosolic enzyme glycerol-3-phosphate dehydrogenase [NAD(+)] to synthesize sn-glycerol 3-phosphate. Second, the mitochondrial outer membrane enzyme glycerol-3-phosphate acyltransferase esterifies an acyl-group to the sn-1 position of sn-glycerol 3-phosphate to form 1-acyl-sn-glycerol 3-phosphate (lysophosphatidic acid or LPA). The next three steps are localized to the endoplasmic reticulum membrane. The enzyme 1-acyl-sn-glycerol-3-phosphate acyltransferase converts LPA into phosphatidic acid (1,2-diacyl-sn-glycerol 3-phosphate) by esterifying an acyl-group to the sn-2 position of the glycerol backbone. Next, magnesium-dependent phosphatidate phosphatase catalyzes the conversion of phosphatidic acid into diacylglycerol. Last, the enzyme diacylglycerol O-acyltransferase synthesizes triacylglycerol from diacylglycerol and a fatty acyl-CoA.

Reactions and transport
1. NADH + Dihydroxyacetone phosphate + Hydrogen Ion => NAD + Glycerol 3-phosphate; enzyme: Glycerol-3-phosphate dehydrogenase [NAD(+)], cytoplasmic (Gpd1)
2. Eicosadienoyl-CoA + Glycerol 3-phosphate => Coenzyme A + LPA(20:2(11Z,14Z)/0:0); enzyme: Glycerol-3-phosphate acyltransferase 1, mitochondrial (Gpam)
3. Transport: LPA(20:2(11Z,14Z)/0:0) [Mitochondrial Outer Membrane] => LPA(20:2(11Z,14Z)/0:0) [Endoplasmic Reticulum Membrane]
4. Clupanodonoyl-CoA + LPA(20:2(11Z,14Z)/0:0) => Coenzyme A + PA(20:2(11Z,14Z)/22:5(7Z,10Z,13Z,16Z,19Z)); enzyme: 1-acyl-sn-glycerol-3-phosphate acyltransferase beta (Agpat2)
5. Water + PA(20:2(11Z,14Z)/22:5(7Z,10Z,13Z,16Z,19Z)) => DG(20:2(11Z,14Z)/22:5(7Z,10Z,13Z,16Z,19Z)/0:0) + Phosphate; enzyme: Phosphatidate phosphatase LPIN1 (Lpin1)
6. Docosahexaenoyl-CoA + DG(20:2(11Z,14Z)/22:5(7Z,10Z,13Z,16Z,19Z)/0:0) => Coenzyme A + TG(20:2(11Z,14Z)/22:5(7Z,10Z,13Z,16Z,19Z)/22:6(4Z,7Z,10Z,13Z,16Z,19Z)); enzyme: Diacylglycerol O-acyltransferase 1 (Dgat1)

Linked pathways
Glycolysis via Dihydroxyacetone phosphate

Proteins
Diacylglycerol O-acyltransferase 1 (Dgat1, Q9Z2A7); Glycerol-3-phosphate acyltransferase 1, mitochondrial (Gpam, Q61586); Phosphatidate phosphatase LPIN1 (Lpin1, Q91ZP3); 1-acyl-sn-glycerol-3-phosphate acyltransferase beta (Agpat2, Q8K3K7); Glycerol-3-phosphate dehydrogenase [NAD(+)], cytoplasmic (Gpd1, P13707)

Metabolites
Clupanodonoyl-CoA; Coenzyme A; DG(20:2(11Z,14Z)/22:5(7Z,10Z,13Z,16Z,19Z)/0:0); Dihydroxyacetone phosphate; Docosahexaenoyl-CoA; Eicosadienoyl-CoA; Glycerol 3-phosphate; Hydrogen Ion; LPA(20:2(11Z,14Z)/0:0); NAD; NADH; PA(20:2(11Z,14Z)/22:5(7Z,10Z,13Z,16Z,19Z)); Phosphate; TG(20:2(11Z,14Z)/22:5(7Z,10Z,13Z,16Z,19Z)/22:6(4Z,7Z,10Z,13Z,16Z,19Z)); Water